Threonine and Lysine Metabolism in an organism or community that the file does not name
Subsystem of E. coli iJR904 (bioasp/meneco-pp), a genome-scale metabolic model of an organism or community that the file does not name. It holds 14 reactions.
The model file names no subsystems; reactions are grouped by the subsystem or pathway that their identifiers have in BiGG, VMH, KEGG or MetaCyc, so a group may be only a fragment of its pathway.

1. L-allo-threonine dehydrogenase (ATHRDHr), EC 1.1.1.381
   athr-L + Nicotinamide adenine dinucleotide phosphate <-> L-2-Amino-3-oxobutanoate + H+ + Nicotinamide adenine dinucleotide phosphate - reduced  (cytosol)

2. L-2-amino-3-oxobutanoate decarboxylation (spontaneous) (AOBUTDs), EC 1.1.1.381
   L-2-Amino-3-oxobutanoate + H+ -> CO2 + Aminoacetone  (cytosol)

3. Diaminopimelate decarboxylase (DAPDC), EC 4.1.1.20
   Meso-2,6-Diaminoheptanedioate + H+ -> CO2 + lys-L  (cytosol)

4. Lysine decarboxylase (LYSDC), EC 4.1.1.18
   H+ + lys-L -> CO2 + 1,5-Diaminopentane  (cytosol)

5. Homoserine dehydrogenase (NADPH) (HSDy), EC 1.1.1.3
   hom-L + Nicotinamide adenine dinucleotide phosphate <-> H+ + Nicotinamide adenine dinucleotide phosphate - reduced + L-Aspartate 4-semialdehyde  (cytosol)

6. Aspartate-semialdehyde dehydrogenase (ASAD), EC 1.2.1.11
   L-Aspartate 4-semialdehyde + Nicotinamide adenine dinucleotide phosphate + Phosphate <-> H+ + Nicotinamide adenine dinucleotide phosphate - reduced + 4-Phospho-L-aspartate  (cytosol)

7. Dihydrodipicolinate synthase (DHDPS)
   L-Aspartate 4-semialdehyde + Pyruvate -> 2,3-Dihydrodipicolinate + H+ + 2 H2O  (cytosol)

8. Dihydrodipicolinate reductase (NADPH) (DHDPRy), EC 1.3.1.26
   2,3-Dihydrodipicolinate + H+ + Nicotinamide adenine dinucleotide phosphate - reduced -> Nicotinamide adenine dinucleotide phosphate + 2,3,4,5-Tetrahydrodipicolinate  (cytosol)

9. Tetrahydrodipicolinate succinylase (THDPS), EC 2.3.1.117
   H2O + Succinyl-CoA + 2,3,4,5-Tetrahydrodipicolinate -> N-Succinyl-2-L-amino-6-oxoheptanedioate + Coenzyme A  (cytosol)

10. Succinyldiaminopimelate transaminase (SDPTA), EC 2.6.1.17
   2-Oxoglutarate + N-Succinyl-LL-2,6-diaminoheptanedioate <-> glu-L + N-Succinyl-2-L-amino-6-oxoheptanedioate  (cytosol)

11. Homoserine kinase (HSK), EC 2.7.1.39
   ATP C10H12N5O13P3 + hom-L -> ADP C10H12N5O10P2 + H+ + O-Phospho-L-homoserine  (cytosol)

12. Threonine synthase (THRS), EC 4.2.3.1
   H2O + O-Phospho-L-homoserine -> thr-L + Phosphate  (cytosol)

13. Phospho-L-threonine phosphatase (periplasmic) (PTHRpp), EC 3.1.3
   H2O + L-Threonine O-3-phosphate -> Phosphate + thr-L  (periplasm)

14. Succinyl-diaminopimelate desuccinylase (SDPDS), EC 3.5.1.18
   H2O + N-Succinyl-LL-2,6-diaminoheptanedioate -> Succinate + 26dap-LL  (cytosol)